AGORA2 Streptococcus agalactiae CCUG 37740: Cholesterol metabolism
Organism: Streptococcus agalactiae CCUG 37740
4 reactions and 3 genes.

1. Dimethylallyltranstransferase (DMATT), EC 2.5.1.1
   Dimethylallyl diphosphate + Isopentenyl diphosphate => Geranyl diphosphate + Diphosphate  (cytosol)
   Genes: SAG0063_RS116360 and unknown genes

2. Geranyltranstransferase (GRTT), EC 2.5.1.10
   Geranyl diphosphate + Isopentenyl diphosphate => Farnesyl diphosphate + Diphosphate  (cytosol)
   Genes: (unknown gene and SAG0063_RS116360 and unknown genes or SAG0063_RS116360

3. Farnesyltranstransferase (FRTT), EC 2.5.1.29
   Farnesyl diphosphate + Isopentenyl diphosphate => 2-trans,6-trans,10-trans-geranylgeranyl diphosphate(3-) + Diphosphate  (cytosol)
   Genes: SAG0063_RS114145

4. Farnesyltranstransferase (Trans, Trans, Cis-Geranylgeranyl Diphosphate-Generating) (FT), EC 2.5.1.-
   Farnesyl diphosphate + Isopentenyl diphosphate => Diphosphate + trans,trans,cis-Geranylgeranyl diphosphate  (cytosol)
   Genes: SAG0063_RS113675

Genes: SAG0063_RS116360, SAG0063_RS114145, SAG0063_RS113675